One subsystem of Synechocystis sp. PCC 6803 (krotlkpt/syn6803), a genome-scale metabolic model of Synechocystis sp. PCC 6803: 11 reactions and 8 genes.
The model file names no subsystems; reactions are grouped by the subsystem or pathway that their identifiers have in BiGG, VMH, KEGG or MetaCyc, so a group may be only a fragment of its pathway.

1. Ketol-acid reductoisomerase (2,3-dihydroxy-3-methylbutanoate), EC 1.1.1.86
   2-Acetolactate + NADPH + H+ => 2,3-Dihydroxy-3-methylbutanoate + NADP+  (cytosol)
   Genes: sll1363

2. Dihydroxy-acid dehydratase (2,3-dihydroxy-3-methylbutanoate), EC 4.2.1.9
   2,3-Dihydroxy-3-methylbutanoate => 3-Methyl-2-oxobutanoic acid + H2O  (cytosol)
   Genes: slr0452

3. Valine transaminase, EC 2.6.1.42
   L-Valine + 2-Oxoglutarate <=> 3-Methyl-2-oxobutanoic acid + L-Glutamate  (cytosol)
   Genes: slr0032

4. 2-isopropylmalate synthase, EC 2.3.3.13
   Acetyl-CoA + 3-Methyl-2-oxobutanoic acid + H2O => (2S)-2-Isopropylmalate + CoA + H+  (cytosol)
   Genes: sll1564 or slr0186

5. 2-isopropylmalate hydratase, EC 4.2.1.33
   (2S)-2-Isopropylmalate => 2-Isopropylmaleate + H2O  (cytosol)
   Genes: sll1444 and sll1470

6. 3-isopropylmalate dehydratase, EC 4.2.1.33
   2-Isopropylmaleate + H2O => (2R,3S)-3-Isopropylmalate  (cytosol)
   Genes: sll1444 and sll1470

7. 3-isopropylmalate dehydrogenase, EC 1.1.1.85
   (2R,3S)-3-Isopropylmalate + NAD+ => (2S)-2-Isopropyl-3-oxosuccinate + NADH + H+  (cytosol)
   Genes: slr1517

8. 2-Oxo-4-methyl-3-carboxypentanoate decarboxylation, EC 1.1.1.85
   (2S)-2-Isopropyl-3-oxosuccinate + H+ => 4-Methyl-2-oxopentanoate + CO2  (cytosol)

9. Leucine transaminase, EC 2.6.1.42
   L-Leucine + 2-Oxoglutarate <=> 4-Methyl-2-oxopentanoate + L-Glutamate  (cytosol)
   Genes: slr0032

10. Isoleucine transaminase, EC 2.6.1.42
   L-Isoleucine + 2-Oxoglutarate <=> (S)-3-Methyl-2-oxopentanoic acid + L-Glutamate  (cytosol)
   Genes: slr0032

11. Dihydroxy-acid dehydratase (2,3-dihydroxy-3-methylpentanoate), EC 4.2.1.9
   (R)-2,3-Dihydroxy-3-methylpentanoate => (S)-3-Methyl-2-oxopentanoic acid + H2O  (cytosol)
   Genes: slr0452

Genes: sll1363, slr0452, slr0032, sll1564, slr0186, sll1444, sll1470, slr1517

Subsystem: Valine, leucine, and isoleucine metabolism